Pathway: Biosynthesis of various plant secondary metabolites - Campylobacter coli OR12
KEGG pathway ccoo00999
Organism: Campylobacter coli OR12 (Prokaryotes > Bacteria > Campylobacterota > Campylobacter)
Derived from the reference map by orthology, which does not show that the pathway is active here.
Class: Metabolism > Biosynthesis of other secondary metabolites

Reactions:
  L-Methionine => S-Adenosyl-L-methionine. Orthophosphate + Diphosphate + S-Adenosyl-L-methionine <=> ATP + L-Methionine + H2O (R00177, EC 2.5.1.6). Catalysed by S-adenosylmethionine synthetase: metK (ATE51_01406).
  3-Dehydroshikimate => 3,5-Dehydroshikimate. 3-Dehydroshikimate + NADP+ <=> 3,5-Dehydroshikimate + NADPH + H+ (R12885, EC 1.1.1.25). Catalysed by shikimate dehydrogenase: aroE (ATE51_03404).
